592978.41 (emmamglass/ProbioticsAndWomensHealth): Porphyrin and chlorophyll metabolism
Organism: Mediterraneibacter faecis
37 reactions and 42 genes.
The model file names no subsystems; reactions are grouped by the subsystem or pathway that their identifiers have in BiGG, VMH, KEGG or MetaCyc, so a group may be only a fragment of its pathway.
The model names genes by KEGG entries, such as clz:BIU88_11990. These are probably homologs, not this organism's own genes.

1. Atp-Dependent Ferredoxin:Protochlorophyllide-A 7,8-Oxidoreductase, EC 1.18.-.-, 1.3.7.7
   Protochlorophyllide + H2O + ATP + H+ <-> Chlorophyllide + ADP + Phosphate  (cytosol)
   Genes: clz:BIU88_11990 or paa:Paes_2027

2. Anaerobic Cobalt Chelatase, EC 4.99.1.3
   Co2+ + Sirohydrochlorin <-> Cobalt-precorrin 2 + 2 H+  (cytosol)
   Genes: rho:RHOM_08995 or kal:KALB_1452 or vbc:C5Q97_14600 or rto:RTO_29530

3. S-adenosyl-L-methionine:cobalt-factor-II C20-methyltransferase, EC 2.1.1.151
   S-Adenosyl-L-methionine + Cobalt-precorrin 2 <-> Cobalt-factor III + S-Adenosyl-homocysteine + H+  (cytosol)
   Genes: rto:RTO_03950

4. S-Adenosyl-L-methionine:precorrin-4 C20-methyltransferase, EC 2.1.1.130
   Precorrin 2 + S-Adenosyl-L-methionine <-> Precorrin 3A + S-Adenosyl-homocysteine + H+  (cytosol)
   Genes: rto:RTO_03950

5. S-Adenosyl-L-Methionine:Cobalt-Precorrin-5B (C1)-Methyltransferase, EC 2.1.1.195
   Cobalt-precorrin 5B + S-Adenosyl-L-methionine <-> Cobalt-precorrin 6 + S-Adenosyl-homocysteine + H+  (cytosol)
   Genes: fpa:FPR_29210 or rto:RTO_03940 or pth:PTH_0951 or fpr:FP2_02770

6. S-Adenosyl-L-methionine:precorrin-3B C17-methyltransferase, EC 2.1.1.131
   Precorrin 3B + S-Adenosyl-L-methionine <-> Precorrin 4 + S-Adenosyl-homocysteine + 2 H+  (cytosol)
   Genes: rto:RTO_03970 or fva:FV113G1_14560

7. precorrin-3B C17-methyltransferase, EC 2.1.1.131
   Cobalt-precorrin 3 + S-Adenosyl-L-methionine <-> Cobalt-precorrin 4 + S-Adenosyl-homocysteine + H+  (cytosol)
   Genes: rto:RTO_03970 or fva:FV113G1_14560

8. S-Adenosyl-L-Methionine:1-Precorrin-6Y C5,15-Methyltransferase (C-12-Decarboxylating), EC 2.1.1.132
   Precorrin 6B + 2 S-Adenosyl-L-methionine <-> Precorrin 8 + CO2 + 2 S-Adenosyl-homocysteine + 2 H+  (cytosol)
   Genes: rto:RTO_03980

9. S-adenosyl-L-methionine:precorrin-4 C11 methyltransferase, EC 2.1.1.133
   S-Adenosyl-L-methionine + Precorrin 4 <-> Precorrin 5 + S-Adenosyl-homocysteine + H+  (cytosol)
   Genes: rto:RTO_03960

10. Precorrin-4 C11-Methyltransferase, EC 2.1.1.133
   S-Adenosyl-L-methionine + Cobalt-precorrin 4 <-> Cobalt-precorrin 5 + S-Adenosyl-homocysteine  (cytosol)
   Genes: rto:RTO_03960

11. Cobalt-Precorrin5A Hydrolase, EC 3.7.1.12
   H2O + Cobalt-precorrin 5 <-> H+ + Acetaldehyde + Cobalt-precorrin 5B  (cytosol)
   Genes: rgn:RGna_05635

12. Precorrin 8X 11,12-methylmutase, EC 5.4.1.2, 5.4.99.61
   3 H+ + Precorrin 8 <-> Hydrogenobyrinate  (cytosol)
   Genes: rto:RTO_04650

13. rxn06887, EC 6.3.5.9
   Hydrogenobyrinate + 2 H2O + 2 ATP + 2 L-Glutamine <-> Hydrogenobyrinate diamide + 2 ADP + 2 Phosphate + 2 L-Glutamate + 2 H+  (cytosol)
   Genes: rto:RTO_03990

14. Cobyrinate:L-Glutamine Amido-Ligase (Adp-Forming), EC 6.3.5.11
   Cobyrinate + 2 H2O + 2 ATP + 2 L-Glutamine <-> Cob(II)yrinate diamide + 2 ADP + 2 Phosphate + 2 L-Glutamate + 2 H+  (cytosol)
   Genes: rto:RTO_03990

15. adenosylcobyric acid synthase (glutamine-hydrolysing), EC 6.3.5.10
   4 H2O + 4 ATP + 4 L-Glutamine + Adenosyl cobyrinate diamide <-> Adenosylcobyric acid + 4 ADP + 4 Phosphate + 4 L-Glutamate + 4 H+  (cytosol)
   Genes: rto:RTO_04100

16. Adenosylcobinamide-Phosphate Synthase, EC 6.3.1.10
   Adenosylcobyric acid + ATP + (R)-1-Aminopropan-2-yl phosphate <-> Adenosyl cobinamide phosphate + ADP + Phosphate + H+  (cytosol)
   Genes: rto:RTO_04070

17. rxn04413, EC 2.7.1.156
   GTP + Adenosyl cobinamide <-> GDP + H+ + Adenosyl cobinamide phosphate  (cytosol)
   Genes: rto:RTO_04640

18. Adenosyl cobinamide phosphate guanyltransferase, EC 2.7.7.62
   GTP + Adenosyl cobinamide phosphate <-> Adenosylcobinamide-GDP + PPi  (cytosol)
   Genes: rto:RTO_04640

19. Cobs, EC 2.7.8.26
   alpha-Ribazole + Adenosylcobinamide-GDP <-> H+ + GMP + Calomide  (cytosol)
   Genes: rto:RTO_04050

20. Atp:Cob(I)Alamin Co-Beta-Adenosyltransferase, EC 2.5.1.17
   Cbl + ATP <-> Calomide + Triphosphate  (cytosol)
   Genes: tto:Thethe_02117 or rto:RTO_03930

21. ATP:cobinamide Cobeta-adenosyltransferase, EC 2.5.1.17
   Cobinamide + ATP <-> Triphosphate + Adenosyl cobinamide  (cytosol)
   Genes: tto:Thethe_02117 or rto:RTO_03930

22. ATP:cob(I)yrinic acid-a,c-diamide Cobeta-adenosyltransferase, EC 2.5.1.17
   Cob(I)yrinate diamide + ATP <-> Adenosyl cobyrinate diamide + Triphosphate  (cytosol)
   Genes: tto:Thethe_02117 or rto:RTO_03930

23. adenosylcobyric acid:(R)-1-aminopropan-2-ol ligase (ADP-forming), EC 6.3.1.10
   1-Aminopropan-2-ol + ATP + Adenosylcobyric acid <-> Adenosyl cobinamide + ADP + Phosphate + H+  (cytosol)
   Genes: rto:RTO_04070

24. Adenosyl cobinamide kinase, EC 2.7.1.156
   Adenosyl cobinamide + ATP <-> Adenosyl cobinamide phosphate + ADP + H+  (cytosol)
   Genes: rto:RTO_04640

25. Hydrogenobyrinic-Acid-A,C-Diamide:Cobalt Cobalt-Ligase (Adp-Forming), EC 6.6.1.2
   H2O + ATP + Co2+ + Hydrogenobyrinate diamide <-> ADP + Phosphate + 5 H+ + Cob(II)yrinate diamide  (cytosol)
   Genes: aja:AJAP_07400

26. cob(II)yrinic acid-a,c-diamide:FMN oxidoreductase, EC 1.16.8.1
   FMNH2 + 2 Cob(II)yrinate diamide <-> FMN + 2 H+ + 2 Cob(I)yrinate diamide  (cytosol)
   Genes: ngl:RG1141_CH17090

27. precorrin-6A reductase, EC 1.3.1.54
   NADPH + 2 H+ + Cobalt-precorrin 6 <-> Cobalt-precorrin 6B + NADP  (cytosol)
   Genes: rto:RTO_03920

28. Ferroxidase, Iron Ii:Oxygen Oxidoreductase, EC 1.16.3.1
   4 Fe2+ + O2 + 4 H+ <-> 4 fe3 + 2 H2O  (cytosol)
   Genes: cbol:CGC65_22050

29. Coproporphyrinogen-Iii:S-Adenosyl-L-Methionine Oxidoreductase(Decarboxylating), EC 1.3.98.3, 1.3.99.22
   CoproporphyrinogenIII + 2 S-Adenosyl-L-methionine <-> ProtoporphyrinogenIX + 2 5'-Deoxyadenosine + 2 CO2 + 2 L-Methionine  (cytosol)
   Genes: aft:BBF96_06640 or rto:RTO_26510 or fpd:CTM68_05930 or csr:Cspa_c34350

30. protoporphyrinogen IX:menaquinone oxidoreductase, EC 1.3.5.3
   ProtoporphyrinogenIX + 3 mql7 <-> Protoporphyrin + 3 Menaquinol  (cytosol)
   Genes: max:MMALV_08240

31. Magnesium-protoporphyrin IX chelatase, EC 6.6.1.1
   Mg + H2O + ATP + Protoporphyrin <-> Mg-protoporphyrin IX + ADP + Phosphate + 3 H+  (cytosol)
   Genes: tid:Thein_1998

32. L-threonine-O-3-phosphate carboxy-lyase, EC 4.1.1.81
   L-Threonine phosphate + H+ -> (R)-1-Aminopropan-2-yl phosphate + CO2  (cytosol)
   Genes: rto:RTO_06930 or rto:RTO_04090

33. CobT, EC 2.4.2.21
   Dimethylbenzimidazole + Nicotinate ribonucleotide <-> Niacin + alpha-Ribazole 5'-phosphate + H+  (cytosol)
   Genes: rix:RO1_12860 or rto:RTO_04040

34. alpha-ribazole 5-phosphate phosphatase, EC 3.1.3.73
   H2O + alpha-Ribazole 5'-phosphate -> alpha-Ribazole + Phosphate  (cytosol)
   Genes: thep:DYI95_010310 or toc:Toce_1419 or rto:RTO_04060

35. precorrin-8X methylmutase, EC 5.4.1.2, 5.4.99.60
   Cobalt-precorrin 8 <-> H+ + Cobyrinate  (cytosol)
   Genes: rto:RTO_04650

36. (S)-4-Amino-5-oxopentanoate 4,5-aminomutase, EC 5.4.3.8
   L-Glutamate1-semialdehyde <-> 5-Aminolevulinate  (cytosol)
   Genes: nah:F5544_08375

37. precorrin-6Y:NADP+ oxidoreductase, EC 1.3.1.54
   NADP + Precorrin 6B <-> Precorrin 6A + NADPH + H+  (cytosol)
   Genes: rto:RTO_03920